One subsystem of AAA041L13 (joshamilton/Hamilton_acI_2017), a genome-scale metabolic model of an organism or community that the file does not name: 8 reactions and 10 genes.
The model file names no subsystems; reactions are grouped by the subsystem or pathway that their identifiers have in BiGG, VMH, KEGG or MetaCyc, so a group may be only a fragment of its pathway.

1. ATP:D-ribose 5-phosphotransferase, EC 2.7.1.15
   D-Ribose <-> ribose-5-phosphate  (cytosol)
   Genes: AAA041L13_CDS_1631

2. Sedoheptulose-7-phosphate:D-glyceraldehyde-3-phosphate, EC 2.2.1.1
   Glyceraldehyde3-phosphate + Sedoheptulose7-phosphate <-> ribose-5-phosphate + D-Xylulose5-phosphate  (cytosol)
   Genes: AAA041L13_CDS_1593 or AAA041L13_CDS_1979 or AAA041L13_CDS_1978

3. ATP:D-ribose-5-phosphate pyrophosphotransferase, EC 2.7.6.1
   ribose-5-phosphate <-> PRPP  (cytosol)
   Genes: AAA041L13_CDS_1945

4. D-Ribose-5-phosphate ketol-isomerase, EC 5.3.1.6
   ribose-5-phosphate <-> D-Ribulose5-phosphate  (cytosol)
   Genes: AAA041L13_CDS_1486

5. D-Ribulose-5-phosphate 3-epimerase, EC 5.1.3.1
   D-Ribulose5-phosphate <-> D-Xylulose5-phosphate  (cytosol)
   Genes: AAA041L13_CDS_1826 or AAA041L13_CDS_1879

6. Deoxyribokinase, EC 2.7.1.15
   deoxyribose-5-phosphate <-> Thyminose  (cytosol)
   Genes: AAA041L13_CDS_1631

7. 2-Deoxy-D-ribose-5-phosphate acetaldehyde-lyase, EC 4.1.2.4
   deoxyribose-5-phosphate <-> Acetaldehyde + Glyceraldehyde3-phosphate  (cytosol)
   Genes: AAA041L13_CDS_1627

8. Sedoheptulose-7-phosphate:D-glyceraldehyde-3-phosphate, EC 2.2.1.2
   Glyceraldehyde3-phosphate + Sedoheptulose7-phosphate <-> D-fructose-6-phosphate + D-Erythrose4-phosphate  (cytosol)
   Genes: AAA041L13_CDS_1592

Genes: AAA041L13_CDS_1593, AAA041L13_CDS_1979, AAA041L13_CDS_1978, AAA041L13_CDS_1592, AAA041L13_CDS_1826, AAA041L13_CDS_1879, AAA041L13_CDS_1631, AAA041L13_CDS_1945, AAA041L13_CDS_1486, AAA041L13_CDS_1627

Subsystem: Pentose phosphate pathway